One subsystem of B_fragilis_NCTC9343 (cumbof/muODE), a genome-scale metabolic model of an organism or community that the file does not name: 26 reactions and 6 genes.

1. (S)-malate:NAD+ oxidoreductase, EC 1.1.1.37
   NAD + L-Malate <-> H+ + NADH + Oxaloacetate  (cytosol)
   Genes: NC_003228_3_3689

2. acetyl-CoA:oxaloacetate C-acetyltransferase (thioester-hydrolysing), EC 2.3.3.3, 2.3.3.16, 2.3.3.1
   H2O + Acetyl-CoA + Oxaloacetate -> H+ + CoA + Citrate  (cytosol)

3. citrate hydroxymutase, EC 4.2.1.3
   Citrate <-> Isocitrate  (cytosol)
   Genes: NC_003228_3_3483

4. Isocitrate:NADP+ oxidoreductase (decarboxylating), EC 1.1.1.42
   NADP + Isocitrate -> CO2 + NADPH + 2-Oxoglutarate  (cytosol)
   Genes: NC_003228_3_3482

5. menaquinone biosynthesis protein-related, EC 2.2.1.9
   H+ + 2-Oxoglutarate + Isochorismate -> CO2 + Pyruvate + SHCHC  (cytosol)

6. Isocitrate:NADP+ oxidoreductase (decarboxylating), EC 1.1.1.42
   NADP + Isocitrate <-> H+ + NADPH + Oxalosuccinate  (cytosol)
   Genes: NC_003228_3_3482

7. oxalosuccinate carboxy-lyase (2-oxoglutarate-forming), EC 1.1.1.42
   H+ + Oxalosuccinate -> CO2 + 2-Oxoglutarate  (cytosol)
   Genes: NC_003228_3_3482

8. Isocitrate:NADP+ oxidoreductase, EC 1.1.1.42
   NADP + D-threo-Isocitric acid <-> H+ + NADPH + Oxalosuccinate  (cytosol)
   Genes: NC_003228_3_3482

9. Isocitrate:NADP+ oxidoreductase, EC 1.1.1.42
   NADP + D-erythro-Isocitric acid <-> H+ + NADPH + Oxalosuccinate  (cytosol)
   Genes: NC_003228_3_3482

10. isocitrate hydro-lyase (cis-aconitate-forming), EC 4.2.1.3
   Isocitrate <-> H2O + cis-Aconitate  (cytosol)
   Genes: NC_003228_3_3483

11. citrate hydro-lyase (cis-aconitate-forming), EC 4.2.1.3
   Citrate <-> H2O + cis-Aconitate  (cytosol)
   Genes: NC_003228_3_3483

12. isocitrate hydro-lyase (cis-aconitate-forming), EC 4.2.1.3
   D-threo-Isocitric acid <-> H2O + cis-Aconitate  (cytosol)
   Genes: NC_003228_3_3483

13. isocitrate hydro-lyase (cis-aconitate-forming), EC 4.2.1.3
   D-erythro-Isocitric acid <-> H2O + cis-Aconitate  (cytosol)
   Genes: NC_003228_3_3483

14. citrate hydroxymutase, EC 4.2.1.3
   Citrate <-> D-threo-Isocitric acid  (cytosol)
   Genes: NC_003228_3_3483

15. Isocitrate:NADP+ oxidoreductase (decarboxylating), EC 1.1.1.42
   NADP + D-threo-Isocitric acid -> CO2 + NADPH + 2-Oxoglutarate  (cytosol)
   Genes: NC_003228_3_3482

16. citrate hydroxymutase, EC 4.2.1.3
   Citrate <-> D-erythro-Isocitric acid  (cytosol)
   Genes: NC_003228_3_3483

17. Isocitrate:NADP+ oxidoreductase (decarboxylating), EC 1.1.1.42
   NADP + D-erythro-Isocitric acid -> CO2 + NADPH + 2-Oxoglutarate  (cytosol)
   Genes: NC_003228_3_3482

18. (S)-malate hydro-lyase (fumarate-forming), EC 4.2.1.2
   L-Malate <-> H2O + Fumarate  (cytosol)
   Genes: NC_003228_3_3962 or NC_003228_3_573

19. fumarate reductase, EC 1.3.5.1
   Fumarate + Menaquinol 8 -> Succinate + Menaquinone 8  (cytosol)
   Genes: NC_003228_3_23

20. fumarate reductase complex (i.e. FRD, involved in anaerobic respiration, repressed in aerobic respiration), EC 1.3.5.1
   Succinate + Ubiquinone-8 -> Fumarate + Ubiquinol-8  (cytosol)
   Genes: NC_003228_3_23

21. fumarate reductase, EC 1.3.5.1
   Fumarate + 2-Demethylmenaquinol 8 -> Succinate + 2-Demethylmenaquinone 8  (cytosol)
   Genes: NC_003228_3_23

22. Succinic dehydrogenase, EC 1.3.5.1
   Succinate + Ubiquinone-6 -> Fumarate + Ubiquinol-6  (cytosol)
   Genes: NC_003228_3_23

23. fumarate reductase, EC 1.3.5.1
   Fumarate + Menaquinol6 -> Succinate + Menaquinone6  (cytosol)
   Genes: NC_003228_3_23

24. succinate dehydrogenase (menaquinol 7:0 proton), EC 1.3.5.1
   Fumarate [cytosol] + mql7 [extracellular space] <-> Succinate [cytosol] + Menaquinone 7 [extracellular space]
   Genes: NC_003228_3_23

25. succinate dehydrogenase (methylmenaquinol 7: 0proton), EC 1.3.5.1
   Fumarate [cytosol] + methymenaquinol 7 [extracellular space] -> Succinate [cytosol] + methylmenaquinone 7 [extracellular space]
   Genes: NC_003228_3_23

26. 3-(3,5-Diiodo-4-hydroxyphenyl)lactate:NAD+ oxidoreductase, EC 1.1.1.37
   NAD + 3-(3,5-Diiodo-4-hydroxyphenyl)lactate <-> H+ + NADH + 3,5-Diiodo-4-hydroxyphenylpyruvate  (cytosol)
   Genes: NC_003228_3_3689

Genes: NC_003228_3_3482, NC_003228_3_3689, NC_003228_3_3962, NC_003228_3_573, NC_003228_3_3483, NC_003228_3_23

Subsystem: TCA cycle IV (2-oxoglutarate decarboxylase)